One subsystem of ML_bin_13_pep (JianfengLiu1/Biohydrogen_GEMs_iMeta), a genome-scale metabolic model of an organism or community that the file does not name: 16 reactions and 10 genes.
The model file names no subsystems; reactions are grouped by the subsystem or pathway that their identifiers have in BiGG, VMH, KEGG or MetaCyc, so a group may be only a fragment of its pathway.

- N2-Acetyl-L-ornithine + H2O -> Acetate + Ornithine in the cytosol. Acetylornithine deacetylase (EC 3.5.1.14, 3.5.1.16), encoded by ML_bin_13_GM001253.
- Carbamoyl phosphate + Ornithine <-> L-Citrulline + H+ + Phosphate in the cytosol. Ornithine carbamoyltransferase (EC 2.1.3.3), encoded by ML_bin_13_GM001713.
- H+ + Ornithine -> CO2 + Putrescine in the cytosol. Ornithine Decarboxylase (EC 4.1.1.17), encoded by ML_bin_13_GM001876.
- 2-Oxoglutarate + Putrescine -> 4-Aminobutanal + L-Glutamate in the cytosol. Putrescine Transaminase (EC 2.6.1.29, 2.6.1.82), encoded by ML_bin_13_GM000145.
- Acetyl-CoA + L-Glutamate -> N-Acetyl-L-glutamate + CoA + H+ in the cytosol. N-acetylglutamate synthase (EC 2.3.1.1), encoded by ML_bin_13_GM000454.
- N-Acetyl-L-glutamate + ATP -> N-Acetyl-L-glutamyl 5-phosphate + ADP in the cytosol. Acetylglutamate kinase (EC 2.7.2.8), encoded by ML_bin_13_GM000453.
- N-Acetyl-L-glutamate 5-semialdehyde + NADP+ + Phosphate <-> N-Acetyl-L-glutamyl 5-phosphate + H+ + NADPH in the cytosol. N-acetyl-g-glutamyl-phosphate reductase (EC 1.2.1.38), encoded by ML_bin_13_GM000457.
- ATP + L-Glutamate -> ADP + L-Glutamate 5-phosphate in the cytosol. Glutamate 5-kinase (EC 2.7.2.11), encoded by ML_bin_13_GM001299.
- L-Glutamate 5-phosphate + H+ + NADPH -> L-Glutamate 5-semialdehyde + NADP+ + Phosphate in the cytosol. Glutamate-5-semialdehyde dehydrogenase (EC 1.2.1.41), encoded by ML_bin_13_GM001298.
- L-Glutamate 5-semialdehyde -> 1-Pyrroline-5-carboxylate + H2O + H+ in the cytosol. L-glutamate 5-semialdehyde dehydratase (spontaneous), no gene assigned.
- 1-Pyrroline-5-carboxylate + 2 H+ + NADH -> NAD+ + L-Proline in the cytosol. Pyrroline-5-carboxylate reductase(nadh) (EC 1.5.1.2, 1.5.99.8), no gene assigned.
- N2-Acetyl-L-ornithine + 2-Oxoglutarate <-> N-Acetyl-L-glutamate 5-semialdehyde + L-Glutamate in the cytosol. Acetylornithine transaminase (EC 2.6.1.11), no gene assigned.
- N-Acetyl-L-glutamate 5-semialdehyde + H2O -> Acetate + L-Glutamate 5-semialdehyde in the cytosol. N-acetylornithine deacetylase, encoded by ML_bin_13_GM001253.
- H2O + NAD+ + Succinic semialdehyde -> 2 H+ + NADH + Succinate in the cytosol. Succinate-semialdehyde dehydrogenase (NAD) (EC 1.2.1.16, 1.2.1.24), encoded by ML_bin_13_GM000380.
- H2O + NADP+ + Succinic semialdehyde -> 2 H+ + NADPH + Succinate in the cytosol. Succinate-semialdehyde dehydrogenase (NADP) (EC 1.2.1.16, 1.2.1.79), encoded by ML_bin_13_GM000380.
- N(omega)-(L-Arginino)succinate <-> L-Arginine + Fumarate in the cytosol. Argininosuccinate lyase (EC 4.3.2.1), no gene assigned.

Subsystem: Arginine and proline metabolism